AGORA2 Staphylococcus aureus subsp aureus CIGC345D: Purine catabolism
Organism: Staphylococcus aureus subsp aureus CIGC345D
10 reactions and 9 genes.

1. 5aizc decarboxylase, EC 4.1.1.21
   5-amino-1-(5-phospho-D-ribosyl)imidazole-4-carboxylate + proton → 5-amino-1-(5-phospho-D-ribosyl)imidazole + Carbon dioxide  (cytosol)
   Genes: (DH57_RS11460 and DH57_RS11465) or DH57_RS11465 or DH57_RS11460

2. adenosine hydrolase, EC 3.2.2.8
   Adenosine + Water → Adenine + D-ribose  (cytosol)
   Genes: DH57_RS08240

3. Purine-Nucleoside Phosphorylase (Deoxyadenosine), EC 2.4.2.1
   2-deoxyadenosine + hydrogenphosphate ⇌ 2-Deoxy-D-ribose 1-phosphate + Adenine  (cytosol)
   Genes: DH57_RS08725 or DH57_RS16790

4. Purine-Nucleoside Phosphorylase (Deoxyguanosine), EC 2.4.2.1, 2.4.2.4
   Deoxyguanosine + hydrogenphosphate ⇌ 2-Deoxy-D-ribose 1-phosphate + Guanine  (cytosol)
   Genes: DH57_RS16790 or DH57_RS08725

5. Purine-Nucleoside Phosphorylase (Deoxyinosine), EC 2.4.2.1, 2.4.2.4
   Deoxyinosine + hydrogenphosphate ⇌ 2-Deoxy-D-ribose 1-phosphate + Hypoxanthine  (cytosol)
   Genes: DH57_RS16790 or DH57_RS08725

6. Purine-Nucleoside Phosphorylase (Inosine), EC 2.4.2.1, 2.4.2.15
   Inosine + hydrogenphosphate ⇌ Hypoxanthine + alpha-D-Ribose 1-phosphate  (cytosol)
   Genes: DH57_RS08725 or DH57_RS16790

7. Purine-Nucleoside Phosphorylase (Guanosine), EC 2.4.2.1, 2.4.2.15
   Guanosine + hydrogenphosphate ⇌ Guanine + alpha-D-Ribose 1-phosphate  (cytosol)
   Genes: DH57_RS16790 or DH57_RS08725

8. 5-Nucleotidase (IMP), EC 3.1.3.5, 3.1.3.99
   Water + IMP → Inosine + hydrogenphosphate  (cytosol)
   Genes: DH57_RS09215

9. xanthine phosphoribosyltransferase, EC 2.4.2.22, 2.4.2.8
   5-Phospho-alpha-D-ribose 1-diphosphate + Xanthine → Diphosphate + Xanthosine 5-phosphate  (cytosol)
   Genes: 931457.3.662.peg

10. Xanthine phosphoribosyltransferase, reversible, EC 2.4.2.22, 2.4.2.8
   Diphosphate + Xanthosine 5-phosphate ⇌ 5-Phospho-alpha-D-ribose 1-diphosphate + Xanthine  (cytosol)
   Genes: DH57_RS16990 or DH57_RS07540

Genes: DH57_RS11460, DH57_RS11465, DH57_RS08240, DH57_RS09215, DH57_RS08725, DH57_RS16790, 931457.3.662.peg, DH57_RS16990, DH57_RS07540